# Glycerophospholipid metabolism - Microbacterium sp. che218
KEGG pathway micm00564
Organism: Microbacterium sp. che218 (Prokaryotes > Bacteria > Actinomycetota > Microbacterium)
Genes are placed on KEGG's reference pathway by orthology. The organism may not use every step.
Only part of this genome's gene assignments is listed here.
Class: Metabolism > Lipid metabolism

Reactions:
  CDP-diacylglycerol => Phosphatidylglycerophosphate. CDP-diacylglycerol + sn-Glycerol 3-phosphate <=> CMP + Phosphatidylglycerophosphate (R01801, EC 2.7.8.5). Catalysed by CDP-diacylglycerol---glycerol-3-phosphate 3-phosphatidyltransferase: pgsA (CHE218_10140).
  Phosphatidylglycerol => Cardiolipin. 2 Phosphatidylglycerol <=> Cardiolipin + Glycerol (R07390, EC 2.7.8.-). Catalysed by cardiolipin synthase A/B: cls (CHE218_17210).
